Male whole body metabolic reconstruction, Harvetta. (Digital-Metabolic-Twin-Centre/gpuGEM): Transport, extracellular (part 14 of 94)
Organism: Homo sapiens
17797 reactions and 281 genes.

- D-Galactose [extracellular space] ⇌ D-Galactose [cytosol]. Galactose Transport (Uniport), encoded by SLC2A8 or SLC2A1 or SLC2A3 or SLC2A2 or SLC2A10. MetaNetX MNXR100025.
- Sodium [extracellular space] + D-Galactose [extracellular space] ⇌ Sodium [cytosol] + D-Galactose [cytosol]. Galactose Transport via Sodium Symport, encoded by SLC5A2 or SLC5A9 or SLC5A10. MetaNetX MNXR100028.
- D-Galactose [bpL] ⇌ D-Galactose [cytosol]. Galactose Transport (Uniport) (Liver), encoded by SLC2A8 or SLC2A1 or SLC2A3 or SLC2A2 or SLC2A10.
- Hydrogen Ion [cytosol] + Sodium [bpL] + L-Histidine [bpL] ⇌ Sodium [cytosol] + L-Histidine [cytosol] + Hydrogen Ion [bpL]. Transport of L-Histidine with Symport of Sodium And Antiport of Proton by Snat5 Transporter (Liver), encoded by SLC38A5.
- Hydrogen Ion [cytosol] + Potassium [bpL] ⇌ Potassium [cytosol] + Hydrogen Ion [bpL]. K Transport (Liver), no gene assigned.
- L-Lactic acid [bpL] + Hydrogen Ion [bpL] ⇌ Hydrogen Ion [cytosol] + L-Lactic acid [cytosol]. L-Lactate Reversible Transport via Proton Symport (Liver), encoded by SLC16A7 or SLC16A8 or SLC16A1 or SLC16A3 or BSG.
- Hydrogen Ion [cytosol] + Sodium [bpL] + L-Alanine [bpL] → Sodium [cytosol] + L-Alanine [cytosol] + Hydrogen Ion [bpL]. HMR_9605 (Liver), encoded by SLC38A5.
- Hydrogen Ion [cytosol] + Phenyllactate [cytosol] ⇌ Hydrogen Ion [bpL] + Phenyllactate [bpL]. Transport of Phenyl Lactate (Liver), no gene assigned.
- Hydrogen Ion [bpL] + Phosphate [bpL] ⇌ Hydrogen Ion [cytosol] + Phosphate [cytosol]. Transport of Orthophosphate (Liver), no gene assigned.
- Hydrogen Ion [cytosol] + Spermine [bpL] ⇌ Spermine [cytosol] + Hydrogen Ion [bpL]. Spermine Transport via Proton Antiport (Liver), no gene assigned.
- Hydrogen Ion [bpL] + Taurine [bpL] → Hydrogen Ion [cytosol] + Taurine [cytosol]. Transport of Taurine by Pat1 (Liver), encoded by SLC36A1.
- Hydrogen Ion [cytosol] + Thiamine [bpL] ⇌ Thiamine [cytosol] + Hydrogen Ion [bpL]. Thiamine Transport in via Proton Antiport (Liver), encoded by SLC19A3 or SLC19A2.
- Hydrogen Ion [bpL] + Acetone [bpL] ⇌ Hydrogen Ion [cytosol] + Acetone [cytosol]. Acetone Transport via Proton SymportAcetone Mitochondrial Transport via Proton Symport (Liver), encoded by SLC16A1 or SLC16A3 or SLC16A7.
- Hydrogen Ion [extracellular space] + Acetone [extracellular space] ⇌ Hydrogen Ion [cytosol] + Acetone [cytosol]. Acetone Transport via Proton Symport, encoded by SLC16A1 or SLC16A3 or SLC16A7. MetaNetX MNXR95230.
- Hydrogen Ion [cytosol] + 4-Trimethylammoniobutanoic acid [cytosol] ⇌ Hydrogen Ion [extracellular space] + 4-Trimethylammoniobutanoic acid [extracellular space]. "Transport of 4- (Trimethylammonio)Butanoate, Proton Symport", no gene assigned.
- Hydrogen Ion [extracellular space] + 2-Ketobutyric acid [extracellular space] ⇌ Hydrogen Ion [cytosol] + 2-Ketobutyric acid [cytosol]. Transport by Monocarboxylate Transporter-2 into Extracellular Space, encoded by SLC16A7.
- Hydrogen Ion [bpL] + 2-Ketobutyric acid [bpL] ⇌ Hydrogen Ion [cytosol] + 2-Ketobutyric acid [cytosol]. Transport by Monocarboxylate Transporter-2 into Extracellular Space, encoded by SLC16A7.
- Sodium [cytosol] + Hydrogen Ion [bpL] ⇌ Hydrogen Ion [cytosol] + Sodium [bpL]. Sodium Proton Antiporter (H:Na Is 1:1)Sodium Proton Antiporter (H:Na Is 1:1) (Liver), encoded by SLC9A7 or SLC9A8.
- Hydrogen Ion [bpL] + D-Ornithine [cytosol] ⇌ Hydrogen Ion [cytosol] + D-Ornithine [bpL]. Transport of Ornithine, Extracellular Space (Liver), no gene assigned.
- Hydrogen Ion [bpL] + Pyruvic acid [bpL] ⇌ Hydrogen Ion [cytosol] + Pyruvic acid [cytosol]. Transport of Pyruvate Reversible via Proton Symport (Liver), encoded by SLC16A3 or SLC16A7 or SLC16A1.
- Hydrogen Ion [bpL] + AMP [bpL] ⇌ Hydrogen Ion [cytosol] + AMP [cytosol]. Liver_AMPt2r[bpL], no gene assigned.
- Hydrogen Ion [bpL] + D-Serine [bpL] ⇌ Hydrogen Ion [cytosol] + D-Serine [cytosol]. Liver_DSERt2r[bpL], no gene assigned.
- Hydrogen Ion [cytosol] + (S)-N-Methylsalsolinol [cytosol] ⇌ Hydrogen Ion [extracellular space] + (S)-N-Methylsalsolinol [extracellular space]. Transport by Pmat Transporter into Extracellular Space, encoded by SLC29A4.
- Hydrogen Ion [extracellular space] + D-Lactic acid [extracellular space] ⇌ Hydrogen Ion [cytosol] + D-Lactic acid [cytosol]. D-Lactate Transport via Proton Symport, encoded by SLC16A7 or SLC16A8 or SLC16A1 or SLC16A3. MetaNetX MNXR97838.
- Hydrogen Ion [cytosol] + (S)-N-Methylsalsolinol [cytosol] ⇌ Hydrogen Ion [bpL] + (S)-N-Methylsalsolinol [bpL]. Transport by Pmat Transporter into Extracellular Space, encoded by SLC29A4.
- Hydrogen Ion [bpL] + N-Acetylneuraminic acid [bpL] → Hydrogen Ion [cytosol] + N-Acetylneuraminic acid [cytosol]. N-Acetylneuraminate Proton Symport (Liver), no gene assigned.
- N-Acetylneuraminic acid [cytosol] → N-Acetylneuraminic acid [extracellular space]. N-Acetylneuraminate Export, no gene assigned.
- Hydrogen Ion [bpL] + D-Lactic acid [bpL] ⇌ Hydrogen Ion [cytosol] + D-Lactic acid [cytosol]. D-Lactate Transport via Proton Symport, encoded by SLC16A7 or SLC16A8 or SLC16A1 or SLC16A3.
- Hydrogen Ion [bpL] + Phenylpyruvic acid [bpL] ⇌ Hydrogen Ion [cytosol] + Phenylpyruvic acid [cytosol]. Transport of Phenylpyruvate via Proton Symport, encoded by SLC16A1 or SLC16A7 or SLC16A3.
- Hydrogen Ion [bpL] + Zinc (II) ion [bpL] → Hydrogen Ion [cytosol] + Zinc (II) ion [cytosol]. Zinc (Zn2+)-Iron (Fe2+) Permease (Zip), Tcdb:2.A.55.2.3 (Liver), encoded by SLC11A1.
- Zinc (II) ion [cytosol] → Zinc (II) ion [extracellular space]. Cation Diffusion Facilitator (Cdf) Tcdb:2.A.4.2.3, encoded by SLC30A1.
- Hydrogen Ion [bpL] + "5,10-Methylene-THF" [bpL] → Hydrogen Ion [cytosol] + "5,10-Methylene-THF" [cytosol]. Transport by Pcet into Extracellular SpaceTransport by Folr into Extracellular SpaceTransport by Rfc into Extracellular SpaceTransport by ABCa11 into Extracellular Space (Liver), encoded by SLC46A1.
- Hydroxide [cytosol] + "5,10-Methylene-THF" [extracellular space] ⇌ "5,10-Methylene-THF" [cytosol] + Hydroxide [extracellular space]. Transport by Rfc into Extracellular Space, encoded by SLC19A1 or SLC19A1.
- H2O [cytosol] + ATP [cytosol] + "5,10-Methylene-THF" [cytosol] → Hydrogen Ion [cytosol] + ADP [cytosol] + Phosphate [cytosol] + "5,10-Methylene-THF" [extracellular space]. Transport by ABCa11 into Extracellular Space, encoded by ABCC11 or ABCC1 or ABCC2 or ABCB4 or ABCC4 or ABCC5 or ABCG2.
- Hydroxide [cytosol] + "5,10-Methylene-THF" [bpL] ⇌ "5,10-Methylene-THF" [cytosol] + Hydroxide [bpL]. Transport by Rfc into Extracellular Space, encoded by SLC19A1 or SLC19A1.
- Hydroxide [cytosol] + Folic acid [bpL] ⇌ Folic acid [cytosol] + Hydroxide [bpL]. Folate Transport via Anion Antiport (Liver), no gene assigned.
- H2O [cytosol] + Folic acid [bpL] ⇌ Folic acid [cytosol] + H2O [bpL]. Folate Transport via Anion AntiportFolate Transport via Anion Antiport (Liver), encoded by SLC19A1 or SLC19A1.
- 5-Methyltetrahydrofolic acid [extracellular space] + Hydroxide [cytosol] ⇌ 5-Methyltetrahydrofolic acid [cytosol] + Hydroxide [extracellular space]. 5-Methyltetrahydrofolate Transport via Anion Antiport, no gene assigned.
- 5-Methyltetrahydrofolic acid [extracellular space] ⇌ 5-Methyltetrahydrofolic acid [cytosol]. 5-Methyltetrahydrofolate Transport via Receptor Binding And Protolysis, encoded by FOLR1 or FOLR1 or FOLR1 or FOLR1 or FOLR3 or FOLR1 or FOLR1. MetaNetX MNXR95088.
- H2O [cytosol] + 5-Methyltetrahydrofolic acid [extracellular space] ⇌ H2O [extracellular space] + 5-Methyltetrahydrofolic acid [cytosol]. 5-Methyltetrahydrofolate Transport via Anion Exchange, encoded by SLC19A1 or SLC19A1. MetaNetX MNXR95089.
- H2O [cytosol] + 5-Methyltetrahydrofolic acid [bpL] ⇌ 5-Methyltetrahydrofolic acid [cytosol] + H2O [bpL]. 5-Methyltetrahydrofolate Transport via Anion Exchange5-Methyltetrahydrofolate Transport via Anion Antiport (Liver), encoded by SLC19A1 or SLC19A1.
- 20a-Dihydroprogesterone [extracellular space] + Hydroxide [cytosol] ⇌ 20a-Dihydroprogesterone [cytosol] + Hydroxide [extracellular space]. "Hydroxyprogesterone Transport, Antiport", encoded by SLC19A1.
- 20a-Dihydroprogesterone [cytosol] ⇌ 20a-Dihydroprogesterone [extracellular space]. HMR_7977 (EC 1.1.1.27), no gene assigned.
- 20a-Dihydroprogesterone [bpL] ⇌ 20a-Dihydroprogesterone [cytosol]. Hydroxyprogesterone Transport, Antiport, no gene assigned.
- 4-Hydroxycinnamic acid [cytosol] + Hydroxide [extracellular space] ⇌ Hydroxide [cytosol] + 4-Hydroxycinnamic acid [extracellular space]. "Transport of Trans-4-Coumarate, Extracellular", encoded by SLC22A11.
- Sodium [bpL] + Pyruvic acid [bpL] ⇌ Pyruvic acid [cytosol] + Sodium [cytosol]. Pyruvate Transport by Smct1 (Liver), encoded by SLC5A8.
- 2 Sodium [extracellular space] + Taurine [extracellular space] ⇌ 2 Sodium [cytosol] + Taurine [cytosol]. Taurine Transport (Sodium Symport) (2:1), encoded by SLC6A6.
- Spermine [bpL] ⇌ Spermine [cytosol]. Absorption for Spermine Across the Basolateral Side, encoded by SLC22A1.
- 15-Keto-Prostaglandin F2A [cytosol] + L-Lactic acid [bpL] ⇌ L-Lactic acid [cytosol] + 15-Keto-Prostaglandin F2A [bpL]. Transport of 15-Keto-Prostaglandin F2A, Lactate Antiport (Liver), no gene assigned.
- Sodium [bpL] + L-Lactic acid [bpL] ⇌ Sodium [cytosol] + L-Lactic acid [cytosol]. Lactate Transport by Smct1 (Liver), encoded by SLC5A8.
- L-Lactic acid [extracellular space] + 15-Keto-Prostaglandin F2A [cytosol] ⇌ L-Lactic acid [cytosol] + 15-Keto-Prostaglandin F2A [extracellular space]. "Transport of 15-Keto-Prostaglandin F2A, Lactate Antiport", no gene assigned.
- L-Lactic acid [extracellular space] + 6-Keto-prostaglandin F1a [cytosol] ⇌ L-Lactic acid [cytosol] + 6-Keto-prostaglandin F1a [extracellular space]. "Transport of 6-Oxo-Prostaglandin F1Alpha, Lactate Antiport", no gene assigned.
- L-Lactic acid [bpL] + 6-Keto-prostaglandin F1a [cytosol] ⇌ L-Lactic acid [cytosol] + 6-Keto-prostaglandin F1a [bpL]. Transport of 6-Oxo-Prostaglandin F1Alpha, Lactate Antiport (Liver), no gene assigned.
- 2 Sodium [extracellular space] + 2 Potassium [cytosol] + Serotonin [extracellular space] ⇌ 2 Sodium [cytosol] + Serotonin [cytosol] + 2 Potassium [extracellular space]. Seratonin Reversible Transport in via Sodium Symport/Potassium Antiport (1:2), encoded by SLC6A4.
- H2O [cytosol] + ATP [cytosol] + Sodium [cytosol] + Potassium [extracellular space] → Hydrogen Ion [cytosol] + ADP [cytosol] + Phosphate [cytosol] + Sodium [extracellular space] + Potassium [cytosol]. Na+/K+ Exchanging ATPase (EC 3.6.3.9), encoded by (ATP1B1 and ATP1A3) or (ATP1A2 and ATP1B4) or (ATP1B3 and ATP1A1) or (ATP1B1 and ATP1A4) or (ATP1B2 and ATP1A3) or (ATP1B2 and ATP1A1) or (ATP1B2 and ATP1A2) or (ATP1B1 and ATP1A1) or (ATP1B4 and ATP1A1) or (ATP1A4 and ATP1B4) or (ATP1B1 and ATP1A2).
- Potassium [cytosol] → Potassium [extracellular space]. Transport of Potassium, encoded by (KCNJ8 and ABCC8) or (KCNJ8 and ABCC9) or (KCNJ11 and ABCC8) or (KCNJ11 and ABCC9).
- 2 Potassium [cytosol] + 2 Sodium [bpL] + Serotonin [bpL] ⇌ 2 Sodium [cytosol] + Serotonin [cytosol] + 2 Potassium [bpL]. Seratonin Reversible Transport in via Sodium Symport/Potassium Antiport (1:2) (Liver), encoded by SLC6A4.
- Serotonin [extracellular space] ⇌ Serotonin [cytosol]. Serotonin Uniport, encoded by SLC22A1 or SLC22A2 or SLC22A2. MetaNetX MNXR104538.
- Hydrogen carbonate [cytosol] + Glutathione [cytosol] + Serotonin [extracellular space] ⇌ Hydrogen carbonate [extracellular space] + Serotonin [cytosol] + Glutathione [extracellular space]. Resistance-Nodulation-Cell Division (Rnd) Tcdb:2.A.60.1.14, encoded by SLCO1A2. MetaNetX MNXR106207.
- Hydrogen carbonate [cytosol] + Cholic acid [extracellular space] + Glutathione [cytosol] ⇌ Hydrogen carbonate [extracellular space] + Cholic acid [cytosol] + Glutathione [extracellular space]. Resistance-Nodulation-Cell Division (Rnd) Tcdb:2.A.60.1.14, encoded by SLCO1A2. MetaNetX MNXR106036.
- Hydrogen carbonate [cytosol] + Cholic acid [extracellular space] ⇌ Hydrogen carbonate [extracellular space] + Cholic acid [cytosol]. Cholate Transport via Bicarbonate Antiport, encoded by SLCO1A2 or SLCO1B1. MetaNetX MNXR96694.
- H2O [cytosol] + ATP [cytosol] + Cholic acid [cytosol] → Hydrogen Ion [cytosol] + ADP [cytosol] + Phosphate [cytosol] + Cholic acid [extracellular space]. ABC Bile Acid Transporter, encoded by ABCC3 or ABCB11 or ABCC3 or ABCC3. MetaNetX MNXR96696.
- Hydrogen carbonate [cytosol] + Cholic acid [extracellular space] + Glutathionyl-Leuc4 [cytosol] → Hydrogen carbonate [extracellular space] + Cholic acid [cytosol] + Glutathionyl-Leuc4 [extracellular space]. Resistance-Nodulation-Cell Division (Rnd) Tcdb:2.A.60.1.14, encoded by SLCO1A2. MetaNetX MNXR106048.
- Hydrogen carbonate [extracellular space] + Histamine [cytosol] + Glutathionyl-Leuc4 [extracellular space] → Hydrogen carbonate [cytosol] + Histamine [extracellular space] + Glutathionyl-Leuc4 [cytosol]. Resistance-Nodulation-Cell Division (Rnd) Tcdb:2.A.60.1.14, encoded by SLCO1A2. MetaNetX MNXR106297.
- H2O [cytosol] + ATP [cytosol] + Glutathionyl-Leuc4 [cytosol] → Hydrogen Ion [cytosol] + ADP [cytosol] + Phosphate [cytosol] + Glutathionyl-Leuc4 [extracellular space]. ATP-Binding Cassette (ABC) Tcdb:3.A.1.208.15 (EC 2.3.1.86), encoded by ABCC5.
- Hydrogen carbonate [extracellular space] + Norepinephrine [cytosol] + Glutathionyl-Leuc4 [extracellular space] → Hydrogen carbonate [cytosol] + Norepinephrine [extracellular space] + Glutathionyl-Leuc4 [cytosol]. Resistance-Nodulation-Cell Division (Rnd) Tcdb:2.A.60.1.14, encoded by SLCO1A2. MetaNetX MNXR106300.
- Hydrogen carbonate [cytosol] + Glycocholic acid [extracellular space] + Glutathionyl-Leuc4 [cytosol] → Hydrogen carbonate [extracellular space] + Glycocholic acid [cytosol] + Glutathionyl-Leuc4 [extracellular space]. Resistance-Nodulation-Cell Division (Rnd) Tcdb:2.A.60.1.14, encoded by SLCO1A2. MetaNetX MNXR106051.
- Hydrogen carbonate [extracellular space] + Serotonin [cytosol] + Glutathionyl-Leuc4 [extracellular space] → Hydrogen carbonate [cytosol] + Serotonin [extracellular space] + Glutathionyl-Leuc4 [cytosol]. Resistance-Nodulation-Cell Division (Rnd) Tcdb:2.A.60.1.14, encoded by SLCO1A2. MetaNetX MNXR106303.
- Hydrogen carbonate [cytosol] + Chenodeoxycholic acid [extracellular space] + Glutathionyl-Leuc4 [cytosol] → Hydrogen carbonate [extracellular space] + Chenodeoxycholic acid [cytosol] + Glutathionyl-Leuc4 [extracellular space]. Resistance-Nodulation-Cell Division (Rnd) Tcdb:2.A.60.1.14, encoded by SLCO1A2. MetaNetX MNXR106054.
- H2O [cytosol] + ATP [cytosol] + Chenodeoxycholic acid [cytosol] → Hydrogen Ion [cytosol] + ADP [cytosol] + Phosphate [cytosol] + Chenodeoxycholic acid [extracellular space]. ATP-Binding Cassette (ABC) Tcdb:3.A.1.208.2, encoded by ABCC2. MetaNetX MNXR105414.
- 2 Sodium [extracellular space] + Chenodeoxycholic acid [extracellular space] → 2 Sodium [cytosol] + Chenodeoxycholic acid [cytosol]. Glycoside-Pentoside-Hexuronide (Gph):Cation Symporter Tcdb:2.A.28.1.1, encoded by SLC10A1. MetaNetX MNXR105478.
- Phosphoadenosine phosphosulfate + Chenodeoxycholic acid → Hydrogen Ion + "Adenosine 3',5'-diphosphate" + Sulfochenodeoxycholate in the cytosol. Formation of Sulfochenodeoxycholate, encoded by SULT2A1.
- H2O [cytosol] + ATP [cytosol] + Sulfochenodeoxycholate [cytosol] → Hydrogen Ion [cytosol] + ADP [cytosol] + Phosphate [cytosol] + Sulfochenodeoxycholate [extracellular space]. "Transport of Bile Acid, Sulfochenodeoxycholate, Active Transport", encoded by ABCC3 or ABCC3 or ABCC3 or ABCC4 or ABCC2 or ABCG2.
- 2 Sodium [extracellular space] + Sulfochenodeoxycholate [extracellular space] → 2 Sodium [cytosol] + Sulfochenodeoxycholate [cytosol]. Glycoside-Pentoside-Hexuronide (Gph):Cation Symporter Tcdb:2.A.28.1.1, encoded by SLC10A1. MetaNetX MNXR105485.
- Hydrogen carbonate [cytosol] + Sulfochenodeoxycholate [extracellular space] ⇌ Hydrogen carbonate [extracellular space] + Sulfochenodeoxycholate [cytosol]. Chenodeoxycholic acid 3-sulfate transport via bicarbonate countertransport, encoded by ABCC3 or ABCC3 or ABCC3 or ABCC4 or ABCC2 or ABCG2.
- Hydrogen carbonate [cytosol] + Sulfochenodeoxycholate [bdL] ⇌ Sulfochenodeoxycholate [cytosol] + Hydrogen carbonate [bdL]. Transport of Bile Acid, Sulfochenodeoxycholate, Active TransportHC02220t (Liver), encoded by ABCC3 or ABCC3 or ABCC3 or ABCC4 or ABCC2 or ABCG2.
- Hydrogen carbonate [cytosol] + Sulfochenodeoxycholate [bpL] ⇌ Sulfochenodeoxycholate [cytosol] + Hydrogen carbonate [bpL]. Transport of Bile Acid, Sulfochenodeoxycholate, Active TransportHC02220t (Liver), encoded by ABCC3 or ABCC3 or ABCC3 or ABCC4 or ABCC2 or ABCG2.
- 3 Hydrogen carbonate [bpL] + Sodium [bpL] ⇌ 3 Hydrogen carbonate [cytosol] + Sodium [cytosol]. Symport of Bicarbonate and Sodium (Liver), encoded by SLC4A5 or SLC4A4 or SLC4A5 or SLC4A5 or SLC4A5.
- Hydrogen carbonate [cytosol] + Bilirubin diglucuronide [extracellular space] ⇌ Hydrogen carbonate [extracellular space] + Bilirubin diglucuronide [cytosol]. Bilirubin Beta-Diglucuronide Transport via Bicarbonate Antiport, encoded by SLCO1B1. MetaNetX MNXR96251.
- H2O [cytosol] + ATP [cytosol] + Bilirubin diglucuronide [cytosol] → Hydrogen Ion [cytosol] + ADP [cytosol] + Phosphate [cytosol] + Bilirubin diglucuronide [extracellular space]. Bilirubin Beta-Diglucuronide Transport Mdr, encoded by ABCC1 or ABCC2 or ABCC3. MetaNetX MNXR96252.
- Hydrogen carbonate [cytosol] + Bilirubin diglucuronide [extracellular space] + Glutathione [cytosol] ⇌ Hydrogen carbonate [extracellular space] + Bilirubin diglucuronide [cytosol] + Glutathione [extracellular space]. Resistance-Nodulation-Cell Division (Rnd) Tcdb:2.A.60.1.5, encoded by SLCO1B1. MetaNetX MNXR106096.
- Bilirubin diglucuronide [extracellular space] ⇌ Bilirubin diglucuronide [cytosol]. Organic Anion Transporter 5 Utilized Transport, encoded by SLC22A10. MetaNetX MNXR96253.
- Bilirubin diglucuronide [bdL] ⇌ Bilirubin diglucuronide [cytosol]. Organic Anion Transporter 5 Utilized Transport (Liver), encoded by SLC22A10.
- Bilirubin diglucuronide [bpL] ⇌ Bilirubin diglucuronide [cytosol]. Organic Anion Transporter 5 Utilized Transport (Liver), encoded by SLC22A10.
- Hydrogen carbonate [cytosol] + Glutathione [cytosol] + Glycocholic acid [extracellular space] ⇌ Hydrogen carbonate [extracellular space] + Glutathione [extracellular space] + Glycocholic acid [cytosol]. Resistance-Nodulation-Cell Division (Rnd) Tcdb:2.A.60.1.14, encoded by SLCO1A2. MetaNetX MNXR106037.
- Hydrogen carbonate [cytosol] + Glycocholic acid [extracellular space] ⇌ Hydrogen carbonate [extracellular space] + Glycocholic acid [cytosol]. Glycocholate Transport via Bicarbonate Antiport, encoded by SLCO1A2 or SLCO1B3 or SLCO1B1. MetaNetX MNXR100070.
- H2O [cytosol] + ATP [cytosol] + Glycocholic acid [cytosol] → Hydrogen Ion [cytosol] + ADP [cytosol] + Phosphate [cytosol] + Glycocholic acid [extracellular space]. ABC Bile Acid Transporter, encoded by ABCC3 or ABCB11 or ABCC3 or ABCC3 or ABCC11. MetaNetX MNXR100072.
- 2 Sodium [extracellular space] + Glycocholic acid [extracellular space] → 2 Sodium [cytosol] + Glycocholic acid [cytosol]. Glycocholate Transport via Sodium Symport, encoded by SLC10A1 or SLC10A2. MetaNetX MNXR100071.
- Glycocholic acid [bdL] ⇌ Glycocholic acid [cytosol]. Bile Acid Intracellular Transport (Liver), no gene assigned.
- Glycocholic acid [bpL] ⇌ Glycocholic acid [cytosol]. Bile Acid Intracellular Transport (Liver), no gene assigned.
- Hydrogen carbonate [cytosol] + Glutathione [cytosol] + Glycocholic acid [bpL] ⇌ Glycocholic acid [cytosol] + Hydrogen carbonate [bpL] + Glutathione [bpL]. Resistance-Nodulation-Cell Division (Rnd) Tcdb:2.A.60.1.14 (Liver), encoded by SLCO1A2.
- Hydrogen carbonate [cytosol] + Glutathione [cytosol] + Thromboxane B2 [bpL] ⇌ Thromboxane B2 [cytosol] + Hydrogen carbonate [bpL] + Glutathione [bpL]. Resistance-Nodulation-Cell Division (Rnd) Tcdb:2.A.60.1.5 (Liver), encoded by SLCO1B1.
- Hydrogen carbonate [cytosol] + Glutathione [cytosol] + Thromboxane B2 [extracellular space] ⇌ Hydrogen carbonate [extracellular space] + Glutathione [extracellular space] + Thromboxane B2 [cytosol]. Resistance-Nodulation-Cell Division (Rnd) Tcdb:2.A.60.1.5, encoded by SLCO1B1. MetaNetX MNXR106097.
- Thromboxane B2 [extracellular space] ⇌ Thromboxane B2 [cytosol]. Organic Anion Transporter 5 Utilized Transport, encoded by SLC22A10. MetaNetX MNXR106236.
- Thromboxane B2 [bpL] ⇌ Thromboxane B2 [cytosol]. Organic Anion Transporter 5 Utilized Transport (Liver), encoded by SLC22A10.
- Hydrogen carbonate [cytosol] + Glutathione [cytosol] + Taurocholic acid [extracellular space] ⇌ Hydrogen carbonate [extracellular space] + Glutathione [extracellular space] + Taurocholic acid [cytosol]. Resistance-Nodulation-Cell Division (Rnd) Tcdb:2.A.60.1.14, encoded by SLCO1A2. MetaNetX MNXR106038.
- Hydrogen carbonate [cytosol] + Glutathione [cytosol] + Taurochenodesoxycholic acid [extracellular space] ⇌ Hydrogen carbonate [extracellular space] + Glutathione [extracellular space] + Taurochenodesoxycholic acid [cytosol]. Resistance-Nodulation-Cell Division (Rnd) Tcdb:2.A.60.1.14, encoded by SLCO1A2. MetaNetX MNXR106039.
- Hydrogen carbonate [cytosol] + Glutathione [cytosol] + Lithocholic acid [extracellular space] ⇌ Hydrogen carbonate [extracellular space] + Glutathione [extracellular space] + Lithocholic acid [cytosol]. Resistance-Nodulation-Cell Division (Rnd) Tcdb:2.A.60.1.14, encoded by SLCO1A2. MetaNetX MNXR106040.
- Sodium [cytosol] + Lithocholic acid [cytosol] ⇌ Sodium [bpL] + Lithocholic acid [bpL]. Transport of Lithocholate, Sodium SymportTransport of Lithocholate, IntracellularTransport of Lithocholate, Intracellular (Liver), encoded by SLC10A1.
- Hydrogen carbonate [cytosol] + Glutathione [cytosol] + Lithocholic acid [bpL] ⇌ Lithocholic acid [cytosol] + Hydrogen carbonate [bpL] + Glutathione [bpL]. Resistance-Nodulation-Cell Division (Rnd) Tcdb:2.A.60.1.14 (Liver), encoded by SLCO1A2.
- Hydrogen carbonate [cytosol] + Glutathione [cytosol] + Prostaglandin I2 [bpL] ⇌ Prostaglandin I2 [cytosol] + Hydrogen carbonate [bpL] + Glutathione [bpL]. Resistance-Nodulation-Cell Division (Rnd) Tcdb:2.A.60.1.2 (Liver), encoded by SLCO2A1.
- Hydrogen carbonate [cytosol] + Glutathione [cytosol] + Sulfolithocholylglycine [bpL] ⇌ Sulfolithocholylglycine [cytosol] + Hydrogen carbonate [bpL] + Glutathione [bpL]. Resistance-Nodulation-Cell Division (Rnd) Tcdb:2.A.60.1.14 (Liver), encoded by SLCO1A2.
- Hydrogen carbonate [cytosol] + Glutathione [cytosol] + Sulfolithocholylglycine [extracellular space] ⇌ Hydrogen carbonate [extracellular space] + Glutathione [extracellular space] + Sulfolithocholylglycine [cytosol]. Resistance-Nodulation-Cell Division (Rnd) Tcdb:2.A.60.1.14, encoded by SLCO1A2. MetaNetX MNXR106046.
- Hydrogen carbonate [cytosol] + Glutathione [cytosol] + Lithocholyltaurine [extracellular space] ⇌ Hydrogen carbonate [extracellular space] + Glutathione [extracellular space] + Lithocholyltaurine [cytosol]. Resistance-Nodulation-Cell Division (Rnd) Tcdb:2.A.60.1.14, encoded by SLCO1A2. MetaNetX MNXR106041.
- Hydrogen carbonate [cytosol] + Glutathione [cytosol] + Lithocholic acid glycine conjugate [extracellular space] ⇌ Hydrogen carbonate [extracellular space] + Glutathione [extracellular space] + Lithocholic acid glycine conjugate [cytosol]. Resistance-Nodulation-Cell Division (Rnd) Tcdb:2.A.60.1.14, encoded by SLCO1A2. MetaNetX MNXR106042.
- Hydrogen carbonate [cytosol] + Glutathione [cytosol] + Taurolithocholic acid 3-sulfate [extracellular space] ⇌ Hydrogen carbonate [extracellular space] + Glutathione [extracellular space] + Taurolithocholic acid 3-sulfate [cytosol]. Resistance-Nodulation-Cell Division (Rnd) Tcdb:2.A.60.1.14, encoded by SLCO1A2. MetaNetX MNXR106047.
- Hydrogen carbonate [cytosol] + Bilirubin [extracellular space] + Glutathione [cytosol] ⇌ Hydrogen carbonate [extracellular space] + Bilirubin [cytosol] + Glutathione [extracellular space]. Resistance-Nodulation-Cell Division (Rnd) Tcdb:2.A.60.1.14, encoded by SLCO1A2. MetaNetX MNXR106090.
- Hydrogen carbonate [cytosol] + Bilirubin [extracellular space] ⇌ Hydrogen carbonate [extracellular space] + Bilirubin [cytosol]. Bilirubin Transport via Bicarbonate Antiport, encoded by SLCO1B1. MetaNetX MNXR96261.
- Hydrogen carbonate [cytosol] + Bilirubin [bdL] ⇌ Bilirubin [cytosol] + Hydrogen carbonate [bdL]. Bilirubin Transport via Bicarbonate Antiport (Liver), encoded by SLCO1B1.
- 3 Hydrogen carbonate [bdL] + Sodium [bdL] ⇌ 3 Hydrogen carbonate [cytosol] + Sodium [cytosol]. Symport of Bicarbonate and Sodium (Liver), encoded by SLC4A5 or SLC4A4 or SLC4A5 or SLC4A5 or SLC4A5.
- Hydrogen carbonate [cytosol] + Mono(Glucosyluronic Acid)Bilirubin [extracellular space] ⇌ Hydrogen carbonate [extracellular space] + Mono(Glucosyluronic Acid)Bilirubin [cytosol]. Bilirubin Monoglucuronide Transport via Bicarbonate Antiport, encoded by SLCO1B1 or SLCO1B3. MetaNetX MNXR96255.
- Hydrogen carbonate [cytosol] + Mono(Glucosyluronic Acid)Bilirubin [extracellular space] + Glutathione [cytosol] ⇌ Hydrogen carbonate [extracellular space] + Mono(Glucosyluronic Acid)Bilirubin [cytosol] + Glutathione [extracellular space]. Resistance-Nodulation-Cell Division (Rnd) Tcdb:2.A.60.1.5, encoded by SLCO1B1. MetaNetX MNXR106099.
- Mono(Glucosyluronic Acid)Bilirubin [extracellular space] ⇌ Mono(Glucosyluronic Acid)Bilirubin [cytosol]. Organic Anion Transporter 5 Utilized Transport, encoded by SLC22A10. MetaNetX MNXR96257.
- Mono(Glucosyluronic Acid)Bilirubin [bdL] ⇌ Mono(Glucosyluronic Acid)Bilirubin [cytosol]. Organic Anion Transporter 5 Utilized Transport (Liver), encoded by SLC22A10.
- Mono(Glucosyluronic Acid)Bilirubin [bpL] ⇌ Mono(Glucosyluronic Acid)Bilirubin [cytosol]. Organic Anion Transporter 5 Utilized Transport (Liver), encoded by SLC22A10.
- Hydrogen carbonate [cytosol] + Glutathione [cytosol] + Thyroxine [extracellular space] ⇌ Hydrogen carbonate [extracellular space] + Glutathione [extracellular space] + Thyroxine [cytosol]. Resistance-Nodulation-Cell Division (Rnd) Tcdb:2.A.60.1.14, encoded by SLCO1A2. MetaNetX MNXR106091.
- Hydrogen carbonate [cytosol] + Glutathione [cytosol] + Liothyronine [extracellular space] ⇌ Hydrogen carbonate [extracellular space] + Glutathione [extracellular space] + Liothyronine [cytosol]. Resistance-Nodulation-Cell Division (Rnd) Tcdb:2.A.60.1.14, encoded by SLCO1A2. MetaNetX MNXR106092.
- Hydrogen carbonate [cytosol] + Glutathione [cytosol] + Reverse-triiodthyronine [extracellular space] ⇌ Hydrogen carbonate [extracellular space] + Glutathione [extracellular space] + Reverse-triiodthyronine [cytosol]. Resistance-Nodulation-Cell Division (Rnd) Tcdb:2.A.60.1.14, encoded by SLCO1A2. MetaNetX MNXR106093.
- Reverse-triiodthyronine [extracellular space] ⇌ Reverse-triiodthyronine [cytosol]. Organic Anion Transporter 5 Utilized Transport, encoded by SLC22A10. MetaNetX MNXR106237.
- Hydrogen carbonate [cytosol] + Glutathione [cytosol] + Prostaglandin E2 [extracellular space] ⇌ Hydrogen carbonate [extracellular space] + Prostaglandin E2 [cytosol] + Glutathione [extracellular space]. Resistance-Nodulation-Cell Division (Rnd) Tcdb:2.A.60.1.14, encoded by SLCO1A2. MetaNetX MNXR106094.
- Hydrogen carbonate [cytosol] + Glutathione [cytosol] + Leukotriene C4 [extracellular space] ⇌ Hydrogen carbonate [extracellular space] + Glutathione [extracellular space] + Leukotriene C4 [cytosol]. Resistance-Nodulation-Cell Division (Rnd) Tcdb:2.A.60.1.5, encoded by SLCO1B1. MetaNetX MNXR106095.
- Hydrogen carbonate [cytosol] + Glutathione [cytosol] + Leukotriene E4 [extracellular space] ⇌ Hydrogen carbonate [extracellular space] + Glutathione [extracellular space] + Leukotriene E4 [cytosol]. Resistance-Nodulation-Cell Division (Rnd) Tcdb:2.A.60.1.5, encoded by SLCO1B1. MetaNetX MNXR106098.
- Hydrogen carbonate [cytosol] + Glutathione [cytosol] + Histamine [extracellular space] ⇌ Hydrogen carbonate [extracellular space] + Glutathione [extracellular space] + Histamine [cytosol]. Resistance-Nodulation-Cell Division (Rnd) Tcdb:2.A.60.1.14, encoded by SLCO1A2. MetaNetX MNXR106205.
- Hydrogen carbonate [cytosol] + Glutathione [cytosol] + Norepinephrine [extracellular space] ⇌ Hydrogen carbonate [extracellular space] + Norepinephrine [cytosol] + Glutathione [extracellular space]. Resistance-Nodulation-Cell Division (Rnd) Tcdb:2.A.60.1.14, encoded by SLCO1A2. MetaNetX MNXR106206.
- Hydrogen carbonate [cytosol] + Acetylcholine [extracellular space] + Glutathione [cytosol] ⇌ Hydrogen carbonate [extracellular space] + Acetylcholine [cytosol] + Glutathione [extracellular space]. Resistance-Nodulation-Cell Division (Rnd) Tcdb:2.A.60.1.14, encoded by SLCO1A2. MetaNetX MNXR106208.
- Acetylcholine [extracellular space] ⇌ Acetylcholine [cytosol]. Major Facilitator (Mfs) Tcdb:2.A.1.19.1, encoded by SLC22A1. MetaNetX MNXR95267.
- Hydrogen carbonate [extracellular space] + Acetylcholine [cytosol] + Glutathionyl-Leuc4 [extracellular space] → Hydrogen carbonate [cytosol] + Acetylcholine [extracellular space] + Glutathionyl-Leuc4 [cytosol]. Resistance-Nodulation-Cell Division (Rnd) Tcdb:2.A.60.1.14, encoded by SLCO1A2. MetaNetX MNXR106306.
- Hydrogen carbonate [cytosol] + Taurocholic acid [extracellular space] + Glutathionyl-Leuc4 [cytosol] → Hydrogen carbonate [extracellular space] + Taurocholic acid [cytosol] + Glutathionyl-Leuc4 [extracellular space]. Resistance-Nodulation-Cell Division (Rnd) Tcdb:2.A.60.1.14, encoded by SLCO1A2. MetaNetX MNXR106057.
- Hydrogen carbonate [extracellular space] + Dopamine [cytosol] + Glutathionyl-Leuc4 [extracellular space] → Hydrogen carbonate [cytosol] + Dopamine [extracellular space] + Glutathionyl-Leuc4 [cytosol]. Resistance-Nodulation-Cell Division (Rnd) Tcdb:2.A.60.1.14, encoded by SLCO1A2. MetaNetX MNXR106309.
- Hydrogen carbonate [cytosol] + Taurochenodesoxycholic acid [extracellular space] + Glutathionyl-Leuc4 [cytosol] → Hydrogen carbonate [extracellular space] + Taurochenodesoxycholic acid [cytosol] + Glutathionyl-Leuc4 [extracellular space]. Resistance-Nodulation-Cell Division (Rnd) Tcdb:2.A.60.1.14, encoded by SLCO1A2. MetaNetX MNXR106060.
- Hydrogen carbonate [cytosol] + Dehydroepiandrosterone sulfate [extracellular space] ⇌ Hydrogen carbonate [extracellular space] + Dehydroepiandrosterone sulfate [cytosol]. Dehydroepiandrosterone Sulfate Transport via Bicarbonate Antiport, encoded by SLCO2B1 or SLCO1A2 or SLCO1B3 or SLCO1B1. MetaNetX MNXR97396.
- Dehydroepiandrosterone sulfate [extracellular space] ⇌ Dehydroepiandrosterone sulfate [cytosol]. Organic Anion Transporter 5 Utilized Transport, encoded by SLC22A10. MetaNetX MNXR97397.
- Dehydroepiandrosterone sulfate [bpL] ⇌ Dehydroepiandrosterone sulfate [cytosol]. Organic Anion Transporter 5 Utilized Transport (Liver), encoded by SLC22A10.
- Hydrogen carbonate [cytosol] + 17-beta-Estradiol-3-glucuronide [extracellular space] ⇌ Hydrogen carbonate [extracellular space] + 17-beta-Estradiol-3-glucuronide [cytosol]. Estradiol Glucuronide Transport via Bicarbonate Antiport, encoded by SLCO1B3 or SLCO4A1 or SLCO1B1 or SLCO1A2 or SLCO1C1. MetaNetX MNXR97952.
- H2O [cytosol] + ATP [cytosol] + 17-beta-Estradiol-3-glucuronide [cytosol] → Hydrogen Ion [cytosol] + ADP [cytosol] + Phosphate [cytosol] + 17-beta-Estradiol-3-glucuronide [extracellular space]. 17-Beta-D-Glucuronide Transport (ATP-Dependent), encoded by ABCC4. MetaNetX MNXR97953.
- Hydrogen carbonate [cytosol] + 17-beta-Estradiol-3-glucuronide [bdL] ⇌ 17-beta-Estradiol-3-glucuronide [cytosol] + Hydrogen carbonate [bdL]. Estradiol Glucuronide Transport via Bicarbonate Antiport17-Beta-D-Glucuronide Transport (ATP-Dependent)Glucuronidated Compound Transport (Liver), encoded by SLCO1B3 or SLCO4A1 or SLCO1B1 or SLCO1A2 or SLCO1C1.
- Hydrogen carbonate [cytosol] + 17-beta-Estradiol-3-glucuronide [bpL] ⇌ 17-beta-Estradiol-3-glucuronide [cytosol] + Hydrogen carbonate [bpL]. Estradiol Glucuronide Transport via Bicarbonate Antiport17-Beta-D-Glucuronide Transport (ATP-Dependent)Glucuronidated Compound Transport (Liver), encoded by SLCO1B3 or SLCO4A1 or SLCO1B1 or SLCO1A2 or SLCO1C1.
- Hydrogen carbonate [cytosol] + Cholic acid [bpL] ⇌ Cholic acid [cytosol] + Hydrogen carbonate [bpL]. Cholate Transport via Bicarbonate AntiportCholate Transport via Sodium SymportABC Bile Acid Transporter (Liver), encoded by SLCO1A2 or SLCO1B1.
- Hydrogen carbonate [cytosol] + Cholic acid [bdL] ⇌ Cholic acid [cytosol] + Hydrogen carbonate [bdL]. Cholate Transport via Bicarbonate AntiportCholate Transport via Sodium SymportABC Bile Acid Transporter (Liver), encoded by SLCO1A2 or SLCO1B1.
- Deoxycholic acid [cytosol] + Hydrogen carbonate [bdL] ⇌ Hydrogen carbonate [cytosol] + Deoxycholic acid [bdL]. Transport of Deoxycholate, Antiport with Bicarbonate (Liver), no gene assigned.
- Hydrogen carbonate [cytosol] + Estrone sulfate [extracellular space] ⇌ Hydrogen carbonate [extracellular space] + Estrone sulfate [cytosol]. Transport of Estrone 3-Sulfate via Bicarbonate Antiport, encoded by SLCO2B1 or SLCO1B1 or SLCO1C1 or SLCO1A2 or SLCO3A1 or SLCO4A1 or SLCO1B3. MetaNetX MNXR97961.
- Estrone sulfate [extracellular space] ⇌ Estrone sulfate [cytosol]. Organic Anion Transporter 5 Utilized Transport, encoded by SLC22A10. MetaNetX MNXR106234.
- Estrone sulfate [bdL] ⇌ Estrone sulfate [cytosol]. Organic Anion Transporter 5 Utilized Transport (Liver), encoded by SLC22A10.
- Estrone sulfate [bpL] ⇌ Estrone sulfate [cytosol]. Organic Anion Transporter 5 Utilized Transport (Liver), encoded by SLC22A10.
- Hydrogen carbonate [cytosol] + Leukotriene C4 [extracellular space] ⇌ Hydrogen carbonate [extracellular space] + Leukotriene C4 [cytosol]. Transport of Leukotriene C4 via Bicarbonate Antiport, encoded by SLCO1B1 or SLCO1B3. MetaNetX MNXR101046.
- Hydrogen carbonate [cytosol] + Prostaglandin E2 [extracellular space] ⇌ Hydrogen carbonate [extracellular space] + Prostaglandin E2 [cytosol]. Prostaglandin Transport via Bicarbonate Antiport, encoded by SLCO4A1 or SLCO2A1 or SLCO3A1 or SLCO1A2. MetaNetX MNXR103201.
- Hydrogen carbonate [cytosol] + Taurocholic acid [extracellular space] ⇌ Hydrogen carbonate [extracellular space] + Taurocholic acid [cytosol]. Taurocholate Transport via Bicarbonate Antiport, encoded by SLCO4A1 or SLCO1A2 or SLCO1B3 or SLCO1B1. MetaNetX MNXR104742.
- Hydrogen carbonate [cytosol] + Thyroxine [extracellular space] ⇌ Hydrogen carbonate [extracellular space] + Thyroxine [cytosol]. T4 Transport via Bicarbonate Antiport, encoded by SLCO1C1 or SLCO1A2 or SLCO4A1 or SLCO1B1. MetaNetX MNXR104855.
- Hydrogen carbonate [cytosol] + Liothyronine [extracellular space] ⇌ Hydrogen carbonate [extracellular space] + Liothyronine [cytosol]. T3 Transport via Bicarbonate Antiport, encoded by SLCO1B3 or SLCO4A1 or SLCO1B1 or SLCO1A2 or SLCO1C1. MetaNetX MNXR104938.
- Hydrogen carbonate [extracellular space] + 2 Sodium [extracellular space] → Hydrogen carbonate [cytosol] + 2 Sodium [cytosol]. Anion Exchanger (Ae) Tcdb:2.A.31.2.8 (EC 2.3.1.86), encoded by SLC4A5.
- 2 Hydrogen carbonate [cytosol] + Sulfate [extracellular space] → 2 Hydrogen carbonate [extracellular space] + Sulfate [cytosol]. Sulfate Transport via Bicarbonate Antiport, encoded by SLC26A7 or SLC26A9 or SLC26A2 or SLC26A7 or SLC26A8 or SLC26A11 or SLC26A1 or SLC26A8 or SLC26A1 or SLC26A1 or SLC26A9 or SLC26A3. MetaNetX MNXR104463.
- Hydrogen carbonate [cytosol] + Glutathione [cytosol] + Dopamine [extracellular space] ⇌ Hydrogen carbonate [extracellular space] + Dopamine [cytosol] + Glutathione [extracellular space]. Resistance-Nodulation-Cell Division (Rnd) Tcdb:2.A.60.1.14, encoded by SLCO1A2. MetaNetX MNXR106209.
- Dopamine [extracellular space] ⇌ Dopamine [cytosol]. Transport of Dopamine via Uniport, encoded by SLC22A3 or SLC22A2 or SLC22A2 or SLC22A5. MetaNetX MNXR97758.
- Hydrogen carbonate [extracellular space] + Dopamine [cytosol] + "1-(S-Glutathionyl)-2,4-Dinitrobenzene" [extracellular space] → Hydrogen carbonate [cytosol] + Dopamine [extracellular space] + "1-(S-Glutathionyl)-2,4-Dinitrobenzene" [cytosol]. Resistance-Nodulation-Cell Division (Rnd) Tcdb:2.A.60.1.14, encoded by SLCO1A2. MetaNetX MNXR106310.
- H2O [cytosol] + ATP [cytosol] + "1-(S-Glutathionyl)-2,4-Dinitrobenzene" [cytosol] → Hydrogen Ion [cytosol] + ADP [cytosol] + Phosphate [cytosol] + "1-(S-Glutathionyl)-2,4-Dinitrobenzene" [extracellular space]. ATP-Binding Cassette (ABC) Tcdb:3.A.1.208.15 (EC 2.3.1.86), encoded by ABCC5.
- Hydrogen carbonate [extracellular space] + Histamine [cytosol] + "1-(S-Glutathionyl)-2,4-Dinitrobenzene" [extracellular space] → Hydrogen carbonate [cytosol] + Histamine [extracellular space] + "1-(S-Glutathionyl)-2,4-Dinitrobenzene" [cytosol]. Resistance-Nodulation-Cell Division (Rnd) Tcdb:2.A.60.1.14, encoded by SLCO1A2. MetaNetX MNXR106298.
- Hydrogen carbonate [cytosol] + Cholic acid [extracellular space] + "1-(S-Glutathionyl)-2,4-Dinitrobenzene" [cytosol] → Hydrogen carbonate [extracellular space] + Cholic acid [cytosol] + "1-(S-Glutathionyl)-2,4-Dinitrobenzene" [extracellular space]. Resistance-Nodulation-Cell Division (Rnd) Tcdb:2.A.60.1.14, encoded by SLCO1A2. MetaNetX MNXR106049.
- Hydrogen carbonate [extracellular space] + Norepinephrine [cytosol] + "1-(S-Glutathionyl)-2,4-Dinitrobenzene" [extracellular space] → Hydrogen carbonate [cytosol] + Norepinephrine [extracellular space] + "1-(S-Glutathionyl)-2,4-Dinitrobenzene" [cytosol]. Resistance-Nodulation-Cell Division (Rnd) Tcdb:2.A.60.1.14, encoded by SLCO1A2. MetaNetX MNXR106301.
- Hydrogen carbonate [cytosol] + Glycocholic acid [extracellular space] + "1-(S-Glutathionyl)-2,4-Dinitrobenzene" [cytosol] → Hydrogen carbonate [extracellular space] + Glycocholic acid [cytosol] + "1-(S-Glutathionyl)-2,4-Dinitrobenzene" [extracellular space]. Resistance-Nodulation-Cell Division (Rnd) Tcdb:2.A.60.1.14, encoded by SLCO1A2. MetaNetX MNXR106052.